MetaCyc:L-arginine biosynthesis I (via L-ornithine) in an organism or community that the file does not name
Subsystem of Model Exported from COBRA Toolbox (emilpaulitz/PCM), a genome-scale metabolic model of an organism or community that the file does not name. It holds 6 reactions and 5 genes.

- H2O, water + 2 Adenosine 5-triphosphate + Glutamine + Bicarbonate + 3.20594 prot_G00116 + 1.25706 prot_G00770 → 2 Adenosine 5-diphosphate + Orthophosphate + Glutamate + 2 H+, proton + Carbamoyl phosphate in the chloroplast. CBP synthase (EC 6.3.5.5), encoded by ATAre_2_1G36470 and ATAre_2_3G36640.
- L-Arginine + 2 H+, proton + Fumarate + 0.00456731 prot_G01248 → N-(L-Arginino)succinate in the chloroplast. 2-(Nomega-L-arginino)succinate arginine-lyase (fumarate-forming) (reversible) (EC 4.3.2.1), encoded by ATAre_2_5G19150.
- N-(L-Arginino)succinate + 0.00456731 prot_G01248 → L-Arginine + 2 H+, proton + Fumarate in the chloroplast. 2-(Nomega-L-arginino)succinate arginine-lyase (fumarate-forming) (EC 4.3.2.1), encoded by ATAre_2_5G19150.
- L-Ornithine + Carbamoyl phosphate + 0.0126741 prot_G00142 → Orthophosphate + L-Citrulline in the chloroplast. Carbamoyl-phosphate:L-ornithine carbamoyltransferase (EC 2.1.3.3), encoded by ATAre_2_1G67110.
- Orthophosphate + L-Citrulline + 0.105617 prot_G00142 → L-Ornithine + Carbamoyl phosphate in the chloroplast. Carbamoyl-phosphate:L-ornithine carbamoyltransferase (reversible) (EC 2.1.3.3), encoded by ATAre_2_1G67110.
- Adenosine 5-triphosphate + Aspartate + L-Citrulline + 0.723684 prot_G00950 → Adenosine 5-monophosphate + Diphosphate, Pyrophosphate + N-(L-Arginino)succinate in the chloroplast. L-Citrulline:L-aspartate ligase (AMP-forming) (EC 6.3.4.5), encoded by ATAre_2_4G31660.